A KEGG organism pathway
Organism: Mycoplasmoides gallisepticum R(high) (Prokaryotes > Bacteria > Mycoplasmatota > Mycoplasmoides)
Derived from the reference map by orthology, which does not show that the pathway is active here.

## Reactions
* Adenylyl-[sulfur-carrier protein] => Thiocarboxy-[sulfur-carrier protein]. [Enzyme]-S-sulfanylcysteine + Adenylyl-[sulfur-carrier protein] + Reduced acceptor <=> AMP + Thiocarboxy-[sulfur-carrier protein] + [Enzyme]-cysteine + Acceptor (R07461, EC 2.8.1.4). Catalysed by tRNA uracil 4-sulfurtransferase: thiI (MGAH_0192).
* Thiamin monophosphate => Thiamine. Thiamin monophosphate + H2O <=> Thiamine + Orthophosphate (R02135, EC 3.1.3.100). Catalysed by ribosome biogenesis GTPase / thiamine phosphate phosphatase: rsgA (MGAH_0458).
* Thiamin diphosphate => Thiamin monophosphate. Thiamin diphosphate + H2O <=> Thiamin monophosphate + Orthophosphate (R00615, EC 3.6.1.-). Catalysed by ribosome biogenesis GTPase / thiamine phosphate phosphatase: rsgA.
* Thiamin diphosphate => Thiamin triphosphate. Thiamin diphosphate + ADP <=> Thiamin triphosphate + AMP (R11319, EC 2.7.4.3). Catalysed by adenylate kinase: adk (MGAH_0743).
* D-Glyceraldehyde 3-phosphate + Pyruvate => 1-Deoxy-D-xylulose 5-phosphate. Pyruvate + D-Glyceraldehyde 3-phosphate <=> 1-Deoxy-D-xylulose 5-phosphate + CO2 (R05636, EC 2.2.1.7). Catalysed by 1-deoxy-D-xylulose-5-phosphate synthase: MGAH_1267.

This pathway is Thiamine metabolism - Mycoplasmoides gallisepticum R(high).
KEGG pathway mgh00730
Class: Metabolism > Metabolism of cofactors and vitamins
